AGORA2 Staphylococcus aureus M0676: Urea cycle
Organism: Staphylococcus aureus M0676
6 reactions and 7 genes.

reaction | equation | compartment | EC | gene rule | PMID
ACGS: N-acetylglutamate synthase | Acetyl-CoA + L-glutamate -> N-acetyl-L-glutamate(2-) + CoA + H+ | cytosol | 2.3.1.1 | 1158691.3.131_19_1.peg or 1158691.3.131_19_1.peg | -
ACODAr: Acetylornithine deacetylase, reversible | N(2)-acetyl-L-ornithine + H2O <-> Acetate + Ornithine | cytosol | 3.5.1.14, 3.5.1.16 | 1158691.3.133.peg or 1158691.3.821_8.peg | -
OCBT: ornithine carbamoyltransferase | Carbamoyl phosphate + Ornithine <-> L-citrulline + H+ + phosphate | cytosol | 2.1.3.3 | 1158691.3.1072_21.peg or 1158691.3.2522_21.peg | -
AGPR: N-acetyl-g-glutamyl-phosphate reductase | 2-acetamido-5-oxopentanoate + NADP+ + phosphate <-> N-acetyl-L-gamma-glutamyl phosphate(3-) + H+ + NADPH | cytosol | 1.2.1.38 | 1158691.3.130.peg | -
ARGN: Arginase | L-arginine + H2O -> Ornithine + Urea | cytosol | 3.5.3.1 | U35_RS14425 | -
SPMS: Spermidine Synthase | S-Adenosylmethioninamine + Putrescine -> 5-Methylthioadenosine + H+ + Spermidine | cytosol | 2.5.1.16 | - | -